irreversible_cochliobolus_maize_leaf_community (niazchebuet/mazie_CH): Reactions with no subsystem (part 103 of 174)
Organism: an organism or community that the file does not name
3767 reactions and 3447 genes.

2603. (rev) (MR00865[p]_REV)
   N-Methylnicotinium Ion + Adenosyl-Homo-Cys -> S-Adenosyl-L-Methionine + Nicotine  (compartment p)
   Genes: ss1 or GRMZM2G140179 or ss1 or GRMZM2G043980 or ss1 or GRMZM2G092497 or ss1 or GRMZM2G113400 or ss1 or GRMZM2G000124 or ss1 or GRMZM2G340447 or ss1 or GRMZM2G111224 or ss1 or GRMZM2G434696 or ss1 or GRMZM2G113640 or ss1 or GRMZM2G099630 or ss1 or GRMZM2G149865 or ss1 or GRMZM2G454789 or ss1 or GRMZM2G158170 or ss1 or GRMZM2G137366 or ss1 or GRMZM2G180458 or ss1 or GRMZM2G145008 or ss1 or GRMZM2G524711 or ss1 or GRMZM2G074208 or ss1 or GRMZM5G846399 or ss1 or GRMZM2G116526 or ss1 or GRMZM2G016546 or GRMZM2G140179 or GRMZM2G043980 or GRMZM2G140179 or GRMZM2G092497 or GRMZM2G140179 or GRMZM2G113400 or GRMZM2G140179 or GRMZM2G000124 or GRMZM2G140179 or GRMZM2G340447 or GRMZM2G140179 or GRMZM2G111224 or GRMZM2G140179 or GRMZM2G434696 or GRMZM2G140179 or GRMZM2G113640 or GRMZM2G140179 or GRMZM2G099630 or GRMZM2G140179 or GRMZM2G149865 or GRMZM2G140179 or GRMZM2G454789 or GRMZM2G140179 or GRMZM2G158170 or GRMZM2G140179 or GRMZM2G137366 or GRMZM2G140179 or GRMZM2G180458 or GRMZM2G140179 or GRMZM2G145008 or GRMZM2G140179 or GRMZM2G524711 or GRMZM2G140179 or GRMZM2G074208 or GRMZM2G140179 or GRMZM5G846399 or GRMZM2G140179 or GRMZM2G116526 or GRMZM2G140179 or GRMZM2G016546 or GRMZM2G043980 or GRMZM2G092497 or GRMZM2G043980 or GRMZM2G113400 or GRMZM2G043980 or GRMZM2G000124 or GRMZM2G043980 or GRMZM2G340447 or GRMZM2G043980 or GRMZM2G111224 or GRMZM2G043980 or GRMZM2G434696 or GRMZM2G043980 or GRMZM2G113640 or GRMZM2G043980 or GRMZM2G099630 or GRMZM2G043980 or GRMZM2G149865 or GRMZM2G043980 or GRMZM2G454789 or GRMZM2G043980 or GRMZM2G158170 or GRMZM2G043980 or GRMZM2G137366 or GRMZM2G043980 or GRMZM2G180458 or GRMZM2G043980 or GRMZM2G145008 or GRMZM2G043980 or GRMZM2G524711 or GRMZM2G043980 or GRMZM2G074208 or GRMZM2G043980 or GRMZM5G846399 or GRMZM2G043980 or GRMZM2G116526 or GRMZM2G043980 or GRMZM2G016546 or GRMZM2G092497 or GRMZM2G113400 or GRMZM2G092497 or GRMZM2G000124 or GRMZM2G092497 or GRMZM2G340447 or GRMZM2G092497 or GRMZM2G111224 or GRMZM2G092497 or GRMZM2G434696 or GRMZM2G092497 or GRMZM2G113640 or GRMZM2G092497 or GRMZM2G099630 or GRMZM2G092497 or GRMZM2G149865 or GRMZM2G092497 or GRMZM2G454789 or GRMZM2G092497 or GRMZM2G158170 or GRMZM2G092497 or GRMZM2G137366 or GRMZM2G092497 or GRMZM2G180458 or GRMZM2G092497 or GRMZM2G145008 or GRMZM2G092497 or GRMZM2G524711 or GRMZM2G092497 or GRMZM2G074208 or GRMZM2G092497 or GRMZM5G846399 or GRMZM2G092497 or GRMZM2G116526 or GRMZM2G092497 or GRMZM2G016546 or GRMZM2G113400 or GRMZM2G000124 or GRMZM2G113400 or GRMZM2G340447 or GRMZM2G113400 or GRMZM2G111224 or GRMZM2G113400 or GRMZM2G434696 or GRMZM2G113400 or GRMZM2G113640 or GRMZM2G113400 or GRMZM2G099630 or GRMZM2G113400 or GRMZM2G149865 or GRMZM2G113400 or GRMZM2G454789 or GRMZM2G113400 or GRMZM2G158170 or GRMZM2G113400 or GRMZM2G137366 or GRMZM2G113400 or GRMZM2G180458 or GRMZM2G113400 or GRMZM2G145008 or GRMZM2G113400 or GRMZM2G524711 or GRMZM2G113400 or GRMZM2G074208 or GRMZM2G113400 or GRMZM5G846399 or GRMZM2G113400 or GRMZM2G116526 or GRMZM2G113400 or GRMZM2G016546 or GRMZM2G000124 or GRMZM2G340447 or GRMZM2G000124 or GRMZM2G111224 or GRMZM2G000124 or GRMZM2G434696 or GRMZM2G000124 or GRMZM2G113640 or GRMZM2G000124 or GRMZM2G099630 or GRMZM2G000124 or GRMZM2G149865 or GRMZM2G000124 or GRMZM2G454789 or GRMZM2G000124 or GRMZM2G158170 or GRMZM2G000124 or GRMZM2G137366 or GRMZM2G000124 or GRMZM2G180458 or GRMZM2G000124 or GRMZM2G145008 or GRMZM2G000124 or GRMZM2G524711 or GRMZM2G000124 or GRMZM2G074208 or GRMZM2G000124 or GRMZM5G846399 or GRMZM2G000124 or GRMZM2G116526 or GRMZM2G000124 or GRMZM2G016546 or GRMZM2G340447 or GRMZM2G111224 or GRMZM2G340447 or GRMZM2G434696 or GRMZM2G340447 or GRMZM2G113640 or GRMZM2G340447 or GRMZM2G099630 or GRMZM2G340447 or GRMZM2G149865 or GRMZM2G340447 or GRMZM2G454789 or GRMZM2G340447 or GRMZM2G158170 or GRMZM2G340447 or GRMZM2G137366 or GRMZM2G340447 or GRMZM2G180458 or GRMZM2G340447 or GRMZM2G145008 or GRMZM2G340447 or GRMZM2G524711 or GRMZM2G340447 or GRMZM2G074208 or GRMZM2G340447 or GRMZM5G846399 or GRMZM2G340447 or GRMZM2G116526 or GRMZM2G340447 or GRMZM2G016546 or GRMZM2G111224 or GRMZM2G434696 or GRMZM2G111224 or GRMZM2G113640 or GRMZM2G111224 or GRMZM2G099630 or GRMZM2G111224 or GRMZM2G149865 or GRMZM2G111224 or GRMZM2G454789 or GRMZM2G111224 or GRMZM2G158170 or GRMZM2G111224 or GRMZM2G137366 or GRMZM2G111224 or GRMZM2G180458 or GRMZM2G111224 or GRMZM2G145008 or GRMZM2G111224 or GRMZM2G524711 or GRMZM2G111224 or GRMZM2G074208 or GRMZM2G111224 or GRMZM5G846399 or GRMZM2G111224 or GRMZM2G116526 or GRMZM2G111224 or GRMZM2G016546 or GRMZM2G434696 or GRMZM2G113640 or GRMZM2G434696 or GRMZM2G099630 or GRMZM2G434696 or GRMZM2G149865 or GRMZM2G434696 or GRMZM2G454789 or GRMZM2G434696 or GRMZM2G158170 or GRMZM2G434696 or GRMZM2G137366 or GRMZM2G434696 or GRMZM2G180458 or GRMZM2G434696 or GRMZM2G145008 or GRMZM2G434696 or GRMZM2G524711 or GRMZM2G434696 or GRMZM2G074208 or GRMZM2G434696 or GRMZM5G846399 or GRMZM2G434696 or GRMZM2G116526 or GRMZM2G434696 or GRMZM2G016546 or GRMZM2G113640 or GRMZM2G099630 or GRMZM2G113640 or GRMZM2G149865 or GRMZM2G113640 or GRMZM2G454789 or GRMZM2G113640 or GRMZM2G158170 or GRMZM2G113640 or GRMZM2G137366 or GRMZM2G113640 or GRMZM2G180458 or GRMZM2G113640 or GRMZM2G145008 or GRMZM2G113640 or GRMZM2G524711 or GRMZM2G113640 or GRMZM2G074208 or GRMZM2G113640 or GRMZM5G846399 or GRMZM2G113640 or GRMZM2G116526 or GRMZM2G113640 or GRMZM2G016546 or GRMZM2G099630 or GRMZM2G149865 or GRMZM2G099630 or GRMZM2G454789 or GRMZM2G099630 or GRMZM2G158170 or GRMZM2G099630 or GRMZM2G137366 or GRMZM2G099630 or GRMZM2G180458 or GRMZM2G099630 or GRMZM2G145008 or GRMZM2G099630 or GRMZM2G524711 or GRMZM2G099630 or GRMZM2G074208 or GRMZM2G099630 or GRMZM5G846399 or GRMZM2G099630 or GRMZM2G116526 or GRMZM2G099630 or GRMZM2G016546 or GRMZM2G149865 or GRMZM2G454789 or GRMZM2G149865 or GRMZM2G158170 or GRMZM2G149865 or GRMZM2G137366 or GRMZM2G149865 or GRMZM2G180458 or GRMZM2G149865 or GRMZM2G145008 or GRMZM2G149865 or GRMZM2G524711 or GRMZM2G149865 or GRMZM2G074208 or GRMZM2G149865 or GRMZM5G846399 or GRMZM2G149865 or GRMZM2G116526 or GRMZM2G149865 or GRMZM2G016546 or GRMZM2G454789 or GRMZM2G158170 or GRMZM2G454789 or GRMZM2G137366 or GRMZM2G454789 or GRMZM2G180458 or GRMZM2G454789 or GRMZM2G145008 or GRMZM2G454789 or GRMZM2G524711 or GRMZM2G454789 or GRMZM2G074208 or GRMZM2G454789 or GRMZM5G846399 or GRMZM2G454789 or GRMZM2G116526 or GRMZM2G454789 or GRMZM2G016546 or GRMZM2G158170 or GRMZM2G137366 or GRMZM2G158170 or GRMZM2G180458 or GRMZM2G158170 or GRMZM2G145008 or GRMZM2G158170 or GRMZM2G524711 or GRMZM2G158170 or GRMZM2G074208 or GRMZM2G158170 or GRMZM5G846399 or GRMZM2G158170 or GRMZM2G116526 or GRMZM2G158170 or GRMZM2G016546 or GRMZM2G137366 or GRMZM2G180458 or GRMZM2G137366 or GRMZM2G145008 or GRMZM2G137366 or GRMZM2G524711 or GRMZM2G137366 or GRMZM2G074208 or GRMZM2G137366 or GRMZM5G846399 or GRMZM2G137366 or GRMZM2G116526 or GRMZM2G137366 or GRMZM2G016546 or GRMZM2G180458 or GRMZM2G145008 or GRMZM2G180458 or GRMZM2G524711 or GRMZM2G180458 or GRMZM2G074208 or GRMZM2G180458 or GRMZM5G846399 or GRMZM2G180458 or GRMZM2G116526 or GRMZM2G180458 or GRMZM2G016546 or GRMZM2G145008 or GRMZM2G524711 or GRMZM2G145008 or GRMZM2G074208 or GRMZM2G145008 or GRMZM5G846399 or GRMZM2G145008 or GRMZM2G116526 or GRMZM2G145008 or GRMZM2G016546 or GRMZM2G524711 or GRMZM2G074208 or GRMZM2G524711 or GRMZM5G846399 or GRMZM2G524711 or GRMZM2G116526 or GRMZM2G524711 or GRMZM2G016546 or GRMZM2G074208 or GRMZM5G846399 or GRMZM2G074208 or GRMZM2G116526 or GRMZM2G074208 or GRMZM2G016546 or GRMZM5G846399 or GRMZM2G116526 or GRMZM5G846399 or GRMZM2G016546 or GRMZM2G116526 or GRMZM2G016546

2604. MR00921[p]
   5-Phosphoribosyl-5-Aminoimidazole + S-Adenosyl-L-Methionine -> Carbon-Monoxide + Carboxyl-Group + 5'-Deoxyadenosine + 4-Amino-2-Methyl-5-Phosphomethylpyrimidine + 3 H+ + L-Methionine  (compartment p)

2605. S-Adenosyl-L-methionine hydrolase (R00175[p])
   H2O + S-Adenosyl-L-Methionine -> Homo-Ser + 5-Methylthioadenosine  (compartment p)

2606. (fwd) (MR00474[p]_FWD)
   S-Adenosyl-L-Methionine + B-Alanine -> Adenosyl-Homo-Cys + N-Methyl-B-Alanine + H+  (compartment p)
   Genes: ss1 or GRMZM2G140179 or ss1 or GRMZM2G043980 or ss1 or GRMZM2G092497 or ss1 or GRMZM2G113400 or ss1 or GRMZM2G000124 or ss1 or GRMZM2G340447 or ss1 or GRMZM2G111224 or ss1 or GRMZM2G434696 or ss1 or GRMZM2G113640 or ss1 or GRMZM2G099630 or ss1 or GRMZM2G149865 or ss1 or GRMZM2G454789 or ss1 or GRMZM2G158170 or ss1 or GRMZM2G137366 or ss1 or GRMZM2G180458 or ss1 or GRMZM2G145008 or ss1 or GRMZM2G524711 or ss1 or GRMZM2G074208 or ss1 or GRMZM5G846399 or ss1 or GRMZM2G116526 or ss1 or GRMZM2G016546 or GRMZM2G140179 or GRMZM2G043980 or GRMZM2G140179 or GRMZM2G092497 or GRMZM2G140179 or GRMZM2G113400 or GRMZM2G140179 or GRMZM2G000124 or GRMZM2G140179 or GRMZM2G340447 or GRMZM2G140179 or GRMZM2G111224 or GRMZM2G140179 or GRMZM2G434696 or GRMZM2G140179 or GRMZM2G113640 or GRMZM2G140179 or GRMZM2G099630 or GRMZM2G140179 or GRMZM2G149865 or GRMZM2G140179 or GRMZM2G454789 or GRMZM2G140179 or GRMZM2G158170 or GRMZM2G140179 or GRMZM2G137366 or GRMZM2G140179 or GRMZM2G180458 or GRMZM2G140179 or GRMZM2G145008 or GRMZM2G140179 or GRMZM2G524711 or GRMZM2G140179 or GRMZM2G074208 or GRMZM2G140179 or GRMZM5G846399 or GRMZM2G140179 or GRMZM2G116526 or GRMZM2G140179 or GRMZM2G016546 or GRMZM2G043980 or GRMZM2G092497 or GRMZM2G043980 or GRMZM2G113400 or GRMZM2G043980 or GRMZM2G000124 or GRMZM2G043980 or GRMZM2G340447 or GRMZM2G043980 or GRMZM2G111224 or GRMZM2G043980 or GRMZM2G434696 or GRMZM2G043980 or GRMZM2G113640 or GRMZM2G043980 or GRMZM2G099630 or GRMZM2G043980 or GRMZM2G149865 or GRMZM2G043980 or GRMZM2G454789 or GRMZM2G043980 or GRMZM2G158170 or GRMZM2G043980 or GRMZM2G137366 or GRMZM2G043980 or GRMZM2G180458 or GRMZM2G043980 or GRMZM2G145008 or GRMZM2G043980 or GRMZM2G524711 or GRMZM2G043980 or GRMZM2G074208 or GRMZM2G043980 or GRMZM5G846399 or GRMZM2G043980 or GRMZM2G116526 or GRMZM2G043980 or GRMZM2G016546 or GRMZM2G092497 or GRMZM2G113400 or GRMZM2G092497 or GRMZM2G000124 or GRMZM2G092497 or GRMZM2G340447 or GRMZM2G092497 or GRMZM2G111224 or GRMZM2G092497 or GRMZM2G434696 or GRMZM2G092497 or GRMZM2G113640 or GRMZM2G092497 or GRMZM2G099630 or GRMZM2G092497 or GRMZM2G149865 or GRMZM2G092497 or GRMZM2G454789 or GRMZM2G092497 or GRMZM2G158170 or GRMZM2G092497 or GRMZM2G137366 or GRMZM2G092497 or GRMZM2G180458 or GRMZM2G092497 or GRMZM2G145008 or GRMZM2G092497 or GRMZM2G524711 or GRMZM2G092497 or GRMZM2G074208 or GRMZM2G092497 or GRMZM5G846399 or GRMZM2G092497 or GRMZM2G116526 or GRMZM2G092497 or GRMZM2G016546 or GRMZM2G113400 or GRMZM2G000124 or GRMZM2G113400 or GRMZM2G340447 or GRMZM2G113400 or GRMZM2G111224 or GRMZM2G113400 or GRMZM2G434696 or GRMZM2G113400 or GRMZM2G113640 or GRMZM2G113400 or GRMZM2G099630 or GRMZM2G113400 or GRMZM2G149865 or GRMZM2G113400 or GRMZM2G454789 or GRMZM2G113400 or GRMZM2G158170 or GRMZM2G113400 or GRMZM2G137366 or GRMZM2G113400 or GRMZM2G180458 or GRMZM2G113400 or GRMZM2G145008 or GRMZM2G113400 or GRMZM2G524711 or GRMZM2G113400 or GRMZM2G074208 or GRMZM2G113400 or GRMZM5G846399 or GRMZM2G113400 or GRMZM2G116526 or GRMZM2G113400 or GRMZM2G016546 or GRMZM2G000124 or GRMZM2G340447 or GRMZM2G000124 or GRMZM2G111224 or GRMZM2G000124 or GRMZM2G434696 or GRMZM2G000124 or GRMZM2G113640 or GRMZM2G000124 or GRMZM2G099630 or GRMZM2G000124 or GRMZM2G149865 or GRMZM2G000124 or GRMZM2G454789 or GRMZM2G000124 or GRMZM2G158170 or GRMZM2G000124 or GRMZM2G137366 or GRMZM2G000124 or GRMZM2G180458 or GRMZM2G000124 or GRMZM2G145008 or GRMZM2G000124 or GRMZM2G524711 or GRMZM2G000124 or GRMZM2G074208 or GRMZM2G000124 or GRMZM5G846399 or GRMZM2G000124 or GRMZM2G116526 or GRMZM2G000124 or GRMZM2G016546 or GRMZM2G340447 or GRMZM2G111224 or GRMZM2G340447 or GRMZM2G434696 or GRMZM2G340447 or GRMZM2G113640 or GRMZM2G340447 or GRMZM2G099630 or GRMZM2G340447 or GRMZM2G149865 or GRMZM2G340447 or GRMZM2G454789 or GRMZM2G340447 or GRMZM2G158170 or GRMZM2G340447 or GRMZM2G137366 or GRMZM2G340447 or GRMZM2G180458 or GRMZM2G340447 or GRMZM2G145008 or GRMZM2G340447 or GRMZM2G524711 or GRMZM2G340447 or GRMZM2G074208 or GRMZM2G340447 or GRMZM5G846399 or GRMZM2G340447 or GRMZM2G116526 or GRMZM2G340447 or GRMZM2G016546 or GRMZM2G111224 or GRMZM2G434696 or GRMZM2G111224 or GRMZM2G113640 or GRMZM2G111224 or GRMZM2G099630 or GRMZM2G111224 or GRMZM2G149865 or GRMZM2G111224 or GRMZM2G454789 or GRMZM2G111224 or GRMZM2G158170 or GRMZM2G111224 or GRMZM2G137366 or GRMZM2G111224 or GRMZM2G180458 or GRMZM2G111224 or GRMZM2G145008 or GRMZM2G111224 or GRMZM2G524711 or GRMZM2G111224 or GRMZM2G074208 or GRMZM2G111224 or GRMZM5G846399 or GRMZM2G111224 or GRMZM2G116526 or GRMZM2G111224 or GRMZM2G016546 or GRMZM2G434696 or GRMZM2G113640 or GRMZM2G434696 or GRMZM2G099630 or GRMZM2G434696 or GRMZM2G149865 or GRMZM2G434696 or GRMZM2G454789 or GRMZM2G434696 or GRMZM2G158170 or GRMZM2G434696 or GRMZM2G137366 or GRMZM2G434696 or GRMZM2G180458 or GRMZM2G434696 or GRMZM2G145008 or GRMZM2G434696 or GRMZM2G524711 or GRMZM2G434696 or GRMZM2G074208 or GRMZM2G434696 or GRMZM5G846399 or GRMZM2G434696 or GRMZM2G116526 or GRMZM2G434696 or GRMZM2G016546 or GRMZM2G113640 or GRMZM2G099630 or GRMZM2G113640 or GRMZM2G149865 or GRMZM2G113640 or GRMZM2G454789 or GRMZM2G113640 or GRMZM2G158170 or GRMZM2G113640 or GRMZM2G137366 or GRMZM2G113640 or GRMZM2G180458 or GRMZM2G113640 or GRMZM2G145008 or GRMZM2G113640 or GRMZM2G524711 or GRMZM2G113640 or GRMZM2G074208 or GRMZM2G113640 or GRMZM5G846399 or GRMZM2G113640 or GRMZM2G116526 or GRMZM2G113640 or GRMZM2G016546 or GRMZM2G099630 or GRMZM2G149865 or GRMZM2G099630 or GRMZM2G454789 or GRMZM2G099630 or GRMZM2G158170 or GRMZM2G099630 or GRMZM2G137366 or GRMZM2G099630 or GRMZM2G180458 or GRMZM2G099630 or GRMZM2G145008 or GRMZM2G099630 or GRMZM2G524711 or GRMZM2G099630 or GRMZM2G074208 or GRMZM2G099630 or GRMZM5G846399 or GRMZM2G099630 or GRMZM2G116526 or GRMZM2G099630 or GRMZM2G016546 or GRMZM2G149865 or GRMZM2G454789 or GRMZM2G149865 or GRMZM2G158170 or GRMZM2G149865 or GRMZM2G137366 or GRMZM2G149865 or GRMZM2G180458 or GRMZM2G149865 or GRMZM2G145008 or GRMZM2G149865 or GRMZM2G524711 or GRMZM2G149865 or GRMZM2G074208 or GRMZM2G149865 or GRMZM5G846399 or GRMZM2G149865 or GRMZM2G116526 or GRMZM2G149865 or GRMZM2G016546 or GRMZM2G454789 or GRMZM2G158170 or GRMZM2G454789 or GRMZM2G137366 or GRMZM2G454789 or GRMZM2G180458 or GRMZM2G454789 or GRMZM2G145008 or GRMZM2G454789 or GRMZM2G524711 or GRMZM2G454789 or GRMZM2G074208 or GRMZM2G454789 or GRMZM5G846399 or GRMZM2G454789 or GRMZM2G116526 or GRMZM2G454789 or GRMZM2G016546 or GRMZM2G158170 or GRMZM2G137366 or GRMZM2G158170 or GRMZM2G180458 or GRMZM2G158170 or GRMZM2G145008 or GRMZM2G158170 or GRMZM2G524711 or GRMZM2G158170 or GRMZM2G074208 or GRMZM2G158170 or GRMZM5G846399 or GRMZM2G158170 or GRMZM2G116526 or GRMZM2G158170 or GRMZM2G016546 or GRMZM2G137366 or GRMZM2G180458 or GRMZM2G137366 or GRMZM2G145008 or GRMZM2G137366 or GRMZM2G524711 or GRMZM2G137366 or GRMZM2G074208 or GRMZM2G137366 or GRMZM5G846399 or GRMZM2G137366 or GRMZM2G116526 or GRMZM2G137366 or GRMZM2G016546 or GRMZM2G180458 or GRMZM2G145008 or GRMZM2G180458 or GRMZM2G524711 or GRMZM2G180458 or GRMZM2G074208 or GRMZM2G180458 or GRMZM5G846399 or GRMZM2G180458 or GRMZM2G116526 or GRMZM2G180458 or GRMZM2G016546 or GRMZM2G145008 or GRMZM2G524711 or GRMZM2G145008 or GRMZM2G074208 or GRMZM2G145008 or GRMZM5G846399 or GRMZM2G145008 or GRMZM2G116526 or GRMZM2G145008 or GRMZM2G016546 or GRMZM2G524711 or GRMZM2G074208 or GRMZM2G524711 or GRMZM5G846399 or GRMZM2G524711 or GRMZM2G116526 or GRMZM2G524711 or GRMZM2G016546 or GRMZM2G074208 or GRMZM5G846399 or GRMZM2G074208 or GRMZM2G116526 or GRMZM2G074208 or GRMZM2G016546 or GRMZM5G846399 or GRMZM2G116526 or GRMZM5G846399 or GRMZM2G016546 or GRMZM2G116526 or GRMZM2G016546

2607. (fwd) (MR00865[p]_FWD)
   S-Adenosyl-L-Methionine + Nicotine -> N-Methylnicotinium Ion + Adenosyl-Homo-Cys  (compartment p)
   Genes: ss1 or GRMZM2G140179 or ss1 or GRMZM2G043980 or ss1 or GRMZM2G092497 or ss1 or GRMZM2G113400 or ss1 or GRMZM2G000124 or ss1 or GRMZM2G340447 or ss1 or GRMZM2G111224 or ss1 or GRMZM2G434696 or ss1 or GRMZM2G113640 or ss1 or GRMZM2G099630 or ss1 or GRMZM2G149865 or ss1 or GRMZM2G454789 or ss1 or GRMZM2G158170 or ss1 or GRMZM2G137366 or ss1 or GRMZM2G180458 or ss1 or GRMZM2G145008 or ss1 or GRMZM2G524711 or ss1 or GRMZM2G074208 or ss1 or GRMZM5G846399 or ss1 or GRMZM2G116526 or ss1 or GRMZM2G016546 or GRMZM2G140179 or GRMZM2G043980 or GRMZM2G140179 or GRMZM2G092497 or GRMZM2G140179 or GRMZM2G113400 or GRMZM2G140179 or GRMZM2G000124 or GRMZM2G140179 or GRMZM2G340447 or GRMZM2G140179 or GRMZM2G111224 or GRMZM2G140179 or GRMZM2G434696 or GRMZM2G140179 or GRMZM2G113640 or GRMZM2G140179 or GRMZM2G099630 or GRMZM2G140179 or GRMZM2G149865 or GRMZM2G140179 or GRMZM2G454789 or GRMZM2G140179 or GRMZM2G158170 or GRMZM2G140179 or GRMZM2G137366 or GRMZM2G140179 or GRMZM2G180458 or GRMZM2G140179 or GRMZM2G145008 or GRMZM2G140179 or GRMZM2G524711 or GRMZM2G140179 or GRMZM2G074208 or GRMZM2G140179 or GRMZM5G846399 or GRMZM2G140179 or GRMZM2G116526 or GRMZM2G140179 or GRMZM2G016546 or GRMZM2G043980 or GRMZM2G092497 or GRMZM2G043980 or GRMZM2G113400 or GRMZM2G043980 or GRMZM2G000124 or GRMZM2G043980 or GRMZM2G340447 or GRMZM2G043980 or GRMZM2G111224 or GRMZM2G043980 or GRMZM2G434696 or GRMZM2G043980 or GRMZM2G113640 or GRMZM2G043980 or GRMZM2G099630 or GRMZM2G043980 or GRMZM2G149865 or GRMZM2G043980 or GRMZM2G454789 or GRMZM2G043980 or GRMZM2G158170 or GRMZM2G043980 or GRMZM2G137366 or GRMZM2G043980 or GRMZM2G180458 or GRMZM2G043980 or GRMZM2G145008 or GRMZM2G043980 or GRMZM2G524711 or GRMZM2G043980 or GRMZM2G074208 or GRMZM2G043980 or GRMZM5G846399 or GRMZM2G043980 or GRMZM2G116526 or GRMZM2G043980 or GRMZM2G016546 or GRMZM2G092497 or GRMZM2G113400 or GRMZM2G092497 or GRMZM2G000124 or GRMZM2G092497 or GRMZM2G340447 or GRMZM2G092497 or GRMZM2G111224 or GRMZM2G092497 or GRMZM2G434696 or GRMZM2G092497 or GRMZM2G113640 or GRMZM2G092497 or GRMZM2G099630 or GRMZM2G092497 or GRMZM2G149865 or GRMZM2G092497 or GRMZM2G454789 or GRMZM2G092497 or GRMZM2G158170 or GRMZM2G092497 or GRMZM2G137366 or GRMZM2G092497 or GRMZM2G180458 or GRMZM2G092497 or GRMZM2G145008 or GRMZM2G092497 or GRMZM2G524711 or GRMZM2G092497 or GRMZM2G074208 or GRMZM2G092497 or GRMZM5G846399 or GRMZM2G092497 or GRMZM2G116526 or GRMZM2G092497 or GRMZM2G016546 or GRMZM2G113400 or GRMZM2G000124 or GRMZM2G113400 or GRMZM2G340447 or GRMZM2G113400 or GRMZM2G111224 or GRMZM2G113400 or GRMZM2G434696 or GRMZM2G113400 or GRMZM2G113640 or GRMZM2G113400 or GRMZM2G099630 or GRMZM2G113400 or GRMZM2G149865 or GRMZM2G113400 or GRMZM2G454789 or GRMZM2G113400 or GRMZM2G158170 or GRMZM2G113400 or GRMZM2G137366 or GRMZM2G113400 or GRMZM2G180458 or GRMZM2G113400 or GRMZM2G145008 or GRMZM2G113400 or GRMZM2G524711 or GRMZM2G113400 or GRMZM2G074208 or GRMZM2G113400 or GRMZM5G846399 or GRMZM2G113400 or GRMZM2G116526 or GRMZM2G113400 or GRMZM2G016546 or GRMZM2G000124 or GRMZM2G340447 or GRMZM2G000124 or GRMZM2G111224 or GRMZM2G000124 or GRMZM2G434696 or GRMZM2G000124 or GRMZM2G113640 or GRMZM2G000124 or GRMZM2G099630 or GRMZM2G000124 or GRMZM2G149865 or GRMZM2G000124 or GRMZM2G454789 or GRMZM2G000124 or GRMZM2G158170 or GRMZM2G000124 or GRMZM2G137366 or GRMZM2G000124 or GRMZM2G180458 or GRMZM2G000124 or GRMZM2G145008 or GRMZM2G000124 or GRMZM2G524711 or GRMZM2G000124 or GRMZM2G074208 or GRMZM2G000124 or GRMZM5G846399 or GRMZM2G000124 or GRMZM2G116526 or GRMZM2G000124 or GRMZM2G016546 or GRMZM2G340447 or GRMZM2G111224 or GRMZM2G340447 or GRMZM2G434696 or GRMZM2G340447 or GRMZM2G113640 or GRMZM2G340447 or GRMZM2G099630 or GRMZM2G340447 or GRMZM2G149865 or GRMZM2G340447 or GRMZM2G454789 or GRMZM2G340447 or GRMZM2G158170 or GRMZM2G340447 or GRMZM2G137366 or GRMZM2G340447 or GRMZM2G180458 or GRMZM2G340447 or GRMZM2G145008 or GRMZM2G340447 or GRMZM2G524711 or GRMZM2G340447 or GRMZM2G074208 or GRMZM2G340447 or GRMZM5G846399 or GRMZM2G340447 or GRMZM2G116526 or GRMZM2G340447 or GRMZM2G016546 or GRMZM2G111224 or GRMZM2G434696 or GRMZM2G111224 or GRMZM2G113640 or GRMZM2G111224 or GRMZM2G099630 or GRMZM2G111224 or GRMZM2G149865 or GRMZM2G111224 or GRMZM2G454789 or GRMZM2G111224 or GRMZM2G158170 or GRMZM2G111224 or GRMZM2G137366 or GRMZM2G111224 or GRMZM2G180458 or GRMZM2G111224 or GRMZM2G145008 or GRMZM2G111224 or GRMZM2G524711 or GRMZM2G111224 or GRMZM2G074208 or GRMZM2G111224 or GRMZM5G846399 or GRMZM2G111224 or GRMZM2G116526 or GRMZM2G111224 or GRMZM2G016546 or GRMZM2G434696 or GRMZM2G113640 or GRMZM2G434696 or GRMZM2G099630 or GRMZM2G434696 or GRMZM2G149865 or GRMZM2G434696 or GRMZM2G454789 or GRMZM2G434696 or GRMZM2G158170 or GRMZM2G434696 or GRMZM2G137366 or GRMZM2G434696 or GRMZM2G180458 or GRMZM2G434696 or GRMZM2G145008 or GRMZM2G434696 or GRMZM2G524711 or GRMZM2G434696 or GRMZM2G074208 or GRMZM2G434696 or GRMZM5G846399 or GRMZM2G434696 or GRMZM2G116526 or GRMZM2G434696 or GRMZM2G016546 or GRMZM2G113640 or GRMZM2G099630 or GRMZM2G113640 or GRMZM2G149865 or GRMZM2G113640 or GRMZM2G454789 or GRMZM2G113640 or GRMZM2G158170 or GRMZM2G113640 or GRMZM2G137366 or GRMZM2G113640 or GRMZM2G180458 or GRMZM2G113640 or GRMZM2G145008 or GRMZM2G113640 or GRMZM2G524711 or GRMZM2G113640 or GRMZM2G074208 or GRMZM2G113640 or GRMZM5G846399 or GRMZM2G113640 or GRMZM2G116526 or GRMZM2G113640 or GRMZM2G016546 or GRMZM2G099630 or GRMZM2G149865 or GRMZM2G099630 or GRMZM2G454789 or GRMZM2G099630 or GRMZM2G158170 or GRMZM2G099630 or GRMZM2G137366 or GRMZM2G099630 or GRMZM2G180458 or GRMZM2G099630 or GRMZM2G145008 or GRMZM2G099630 or GRMZM2G524711 or GRMZM2G099630 or GRMZM2G074208 or GRMZM2G099630 or GRMZM5G846399 or GRMZM2G099630 or GRMZM2G116526 or GRMZM2G099630 or GRMZM2G016546 or GRMZM2G149865 or GRMZM2G454789 or GRMZM2G149865 or GRMZM2G158170 or GRMZM2G149865 or GRMZM2G137366 or GRMZM2G149865 or GRMZM2G180458 or GRMZM2G149865 or GRMZM2G145008 or GRMZM2G149865 or GRMZM2G524711 or GRMZM2G149865 or GRMZM2G074208 or GRMZM2G149865 or GRMZM5G846399 or GRMZM2G149865 or GRMZM2G116526 or GRMZM2G149865 or GRMZM2G016546 or GRMZM2G454789 or GRMZM2G158170 or GRMZM2G454789 or GRMZM2G137366 or GRMZM2G454789 or GRMZM2G180458 or GRMZM2G454789 or GRMZM2G145008 or GRMZM2G454789 or GRMZM2G524711 or GRMZM2G454789 or GRMZM2G074208 or GRMZM2G454789 or GRMZM5G846399 or GRMZM2G454789 or GRMZM2G116526 or GRMZM2G454789 or GRMZM2G016546 or GRMZM2G158170 or GRMZM2G137366 or GRMZM2G158170 or GRMZM2G180458 or GRMZM2G158170 or GRMZM2G145008 or GRMZM2G158170 or GRMZM2G524711 or GRMZM2G158170 or GRMZM2G074208 or GRMZM2G158170 or GRMZM5G846399 or GRMZM2G158170 or GRMZM2G116526 or GRMZM2G158170 or GRMZM2G016546 or GRMZM2G137366 or GRMZM2G180458 or GRMZM2G137366 or GRMZM2G145008 or GRMZM2G137366 or GRMZM2G524711 or GRMZM2G137366 or GRMZM2G074208 or GRMZM2G137366 or GRMZM5G846399 or GRMZM2G137366 or GRMZM2G116526 or GRMZM2G137366 or GRMZM2G016546 or GRMZM2G180458 or GRMZM2G145008 or GRMZM2G180458 or GRMZM2G524711 or GRMZM2G180458 or GRMZM2G074208 or GRMZM2G180458 or GRMZM5G846399 or GRMZM2G180458 or GRMZM2G116526 or GRMZM2G180458 or GRMZM2G016546 or GRMZM2G145008 or GRMZM2G524711 or GRMZM2G145008 or GRMZM2G074208 or GRMZM2G145008 or GRMZM5G846399 or GRMZM2G145008 or GRMZM2G116526 or GRMZM2G145008 or GRMZM2G016546 or GRMZM2G524711 or GRMZM2G074208 or GRMZM2G524711 or GRMZM5G846399 or GRMZM2G524711 or GRMZM2G116526 or GRMZM2G524711 or GRMZM2G016546 or GRMZM2G074208 or GRMZM5G846399 or GRMZM2G074208 or GRMZM2G116526 or GRMZM2G074208 or GRMZM2G016546 or GRMZM5G846399 or GRMZM2G116526 or GRMZM5G846399 or GRMZM2G016546 or GRMZM2G116526 or GRMZM2G016546

2608. (fwd) (MR00857[p]_FWD)
   Nicotine + H+ + NADPH + Oxygen -> 2-Hydroxynicotine + H2O + NADP  (compartment p)
   Genes: GRMZM2G059110 or GRMZM2G050553 or GRMZM2G059110 or GRMZM2G077106 or GRMZM2G059110 or GRMZM2G153119 or GRMZM2G059110 or GRMZM2G384884 or GRMZM2G059110 or GRMZM2G052825 or GRMZM2G059110 or GRMZM2G054811 or GRMZM2G059110 or GRMZM2G341723 or GRMZM2G059110 or GRMZM2G159807 or GRMZM2G059110 or AC211891.4_FGP003 or GRMZM2G050553 or GRMZM2G077106 or GRMZM2G050553 or GRMZM2G153119 or GRMZM2G050553 or GRMZM2G384884 or GRMZM2G050553 or GRMZM2G052825 or GRMZM2G050553 or GRMZM2G054811 or GRMZM2G050553 or GRMZM2G341723 or GRMZM2G050553 or GRMZM2G159807 or GRMZM2G050553 or AC211891.4_FGP003 or GRMZM2G077106 or GRMZM2G153119 or GRMZM2G077106 or GRMZM2G384884 or GRMZM2G077106 or GRMZM2G052825 or GRMZM2G077106 or GRMZM2G054811 or GRMZM2G077106 or GRMZM2G341723 or GRMZM2G077106 or GRMZM2G159807 or GRMZM2G077106 or AC211891.4_FGP003 or GRMZM2G153119 or GRMZM2G384884 or GRMZM2G153119 or GRMZM2G052825 or GRMZM2G153119 or GRMZM2G054811 or GRMZM2G153119 or GRMZM2G341723 or GRMZM2G153119 or GRMZM2G159807 or GRMZM2G153119 or AC211891.4_FGP003 or GRMZM2G384884 or GRMZM2G052825 or GRMZM2G384884 or GRMZM2G054811 or GRMZM2G384884 or GRMZM2G341723 or GRMZM2G384884 or GRMZM2G159807 or GRMZM2G384884 or AC211891.4_FGP003 or GRMZM2G052825 or GRMZM2G054811 or GRMZM2G052825 or GRMZM2G341723 or GRMZM2G052825 or GRMZM2G159807 or GRMZM2G052825 or AC211891.4_FGP003 or GRMZM2G054811 or GRMZM2G341723 or GRMZM2G054811 or GRMZM2G159807 or GRMZM2G054811 or AC211891.4_FGP003 or GRMZM2G341723 or GRMZM2G159807 or GRMZM2G341723 or AC211891.4_FGP003 or GRMZM2G159807 or AC211891.4_FGP003

2609. (rev) (MR00857[p]_REV)
   2-Hydroxynicotine + H2O + NADP -> Nicotine + H+ + NADPH + Oxygen  (compartment p)
   Genes: GRMZM2G059110 or GRMZM2G050553 or GRMZM2G059110 or GRMZM2G077106 or GRMZM2G059110 or GRMZM2G153119 or GRMZM2G059110 or GRMZM2G384884 or GRMZM2G059110 or GRMZM2G052825 or GRMZM2G059110 or GRMZM2G054811 or GRMZM2G059110 or GRMZM2G341723 or GRMZM2G059110 or GRMZM2G159807 or GRMZM2G059110 or AC211891.4_FGP003 or GRMZM2G050553 or GRMZM2G077106 or GRMZM2G050553 or GRMZM2G153119 or GRMZM2G050553 or GRMZM2G384884 or GRMZM2G050553 or GRMZM2G052825 or GRMZM2G050553 or GRMZM2G054811 or GRMZM2G050553 or GRMZM2G341723 or GRMZM2G050553 or GRMZM2G159807 or GRMZM2G050553 or AC211891.4_FGP003 or GRMZM2G077106 or GRMZM2G153119 or GRMZM2G077106 or GRMZM2G384884 or GRMZM2G077106 or GRMZM2G052825 or GRMZM2G077106 or GRMZM2G054811 or GRMZM2G077106 or GRMZM2G341723 or GRMZM2G077106 or GRMZM2G159807 or GRMZM2G077106 or AC211891.4_FGP003 or GRMZM2G153119 or GRMZM2G384884 or GRMZM2G153119 or GRMZM2G052825 or GRMZM2G153119 or GRMZM2G054811 or GRMZM2G153119 or GRMZM2G341723 or GRMZM2G153119 or GRMZM2G159807 or GRMZM2G153119 or AC211891.4_FGP003 or GRMZM2G384884 or GRMZM2G052825 or GRMZM2G384884 or GRMZM2G054811 or GRMZM2G384884 or GRMZM2G341723 or GRMZM2G384884 or GRMZM2G159807 or GRMZM2G384884 or AC211891.4_FGP003 or GRMZM2G052825 or GRMZM2G054811 or GRMZM2G052825 or GRMZM2G341723 or GRMZM2G052825 or GRMZM2G159807 or GRMZM2G052825 or AC211891.4_FGP003 or GRMZM2G054811 or GRMZM2G341723 or GRMZM2G054811 or GRMZM2G159807 or GRMZM2G054811 or AC211891.4_FGP003 or GRMZM2G341723 or GRMZM2G159807 or GRMZM2G341723 or AC211891.4_FGP003 or GRMZM2G159807 or AC211891.4_FGP003

2610. (fwd) (MR00864[p]_FWD)
   NADPH + Oxygen + Nicotine -> nicotine-1'-N-oxide + H2O + NADP  (compartment p)

2611. (rev) (MR00864[p]_REV)
   nicotine-1'-N-oxide + H2O + NADP -> NADPH + Oxygen + Nicotine  (compartment p)

2612. MR00508[p]
   Dihydrosterculic-Acid -> Sterculate + 2 H+  (compartment p)

2613. MR00520[p]
   Geranylgeranyl Diphosphate + Chlorophyllide + H+ -> geranylgeranyl-chlorophyll a + Diphosphate  (compartment p)

2614. MR00521[p]
   H+ + NADPH + geranylgeranyl-chlorophyll a -> dihydrogeranylgeranyl-chlorophyll a + NADP  (compartment p)

2615. MR00522[p]
   H+ + NADPH + dihydrogeranylgeranyl-chlorophyll a -> tetrahydrogeranylgeranyl-chlorophyll a + NADP  (compartment p)

2616. MR00523[p]
   H+ + NADPH + tetrahydrogeranylgeranyl-chlorophyll a -> Chlorophyll A + NADP  (compartment p)

2617. MR00520[q]
   Geranylgeranyl Diphosphate + Chlorophyllide + H+ -> geranylgeranyl-chlorophyll a + Diphosphate  (q)

2618. MR00521[q]
   H+ + NADPH + geranylgeranyl-chlorophyll a -> dihydrogeranylgeranyl-chlorophyll a + NADP  (q)

2619. MR00522[q]
   H+ + NADPH + dihydrogeranylgeranyl-chlorophyll a -> tetrahydrogeranylgeranyl-chlorophyll a + NADP  (q)

2620. MR00523[q]
   H+ + NADPH + tetrahydrogeranylgeranyl-chlorophyll a -> Chlorophyll A + NADP  (q)

2621. MR00538[d]
   Dihydro-Sphingosine + Fatty-Acyl-CoA -> Plant-Ceramides-I + CoA  (d)

2622. MR00541[d]
   NADPH + Plant-Ceramides-I -> Plant-Ceramides-Iii + H2O + NADP  (d)

2623. MR00945[d]
   Plant-Ceramides-Iii -> Plant-Ceramides-Iv  (d)

2624. MR00542[d]
   ATP + Plant-Ceramides-I -> Plant-Ceramide-Phosphate + ADP  (d)
   Genes: IDP325

2625. MR00944[d]
   Plant-Ceramides-I -> Plant-Ceramides-Ii  (d)

2626. MR00571[c]
   Delphinidin 3,5,3'-Triglucoside + Caffeoyl-CoA -> Albireodelphin + CoA  (cytosol)

2627. MR00572[c]
   Caffeoyl-CoA + Albireodelphin -> Gentiodelphin + CoA  (cytosol)

2628. MR00571[d]
   Delphinidin 3,5,3'-Triglucoside + Caffeoyl-CoA -> Albireodelphin + CoA  (d)

2629. MR00572[d]
   Caffeoyl-CoA + Albireodelphin -> Gentiodelphin + CoA  (d)

2630. MR00581[m]
   Donor-H2 + Hexadecanoyl-[Acp] -> Acceptor + 2-Hexadecenoyl-Acps  (mitochondrion)

2631. NADH acceptor oxidoreductase (fwd) (R00281[m]_FWD)
   H+ + NADH + Acceptor -> NAD + Donor-H2  (mitochondrion)
   Genes: (GRMZM2G051613 and GRMZM2G006085 and GRMZM2G008464 and GRMZM2G097040 and GRMZM2G145854 and GRMZM2G014382 and GRMZM2G115621 and GRMZM2G396397) or GRMZM2G018941 or GRMZM2G030510 or GRMZM2G126038 or GRMZM2G041028 or GRMZM2G080044 or GRMZM2G172997 or GRMZM2G322328 or GRMZM2G145972 or GRMZM2G040209 or GRMZM2G059556 or GRMZM2G143651 or (GRMZM2G110277 and ndhF and ndhF and nad4L and nad9 and nad7 and nad3 and GRMZM5G889138 and GRMZM2G475482 and GRMZM2G137312) or nad4 or GRMZM5G887911 or nad6 or GRMZM2G442129 or GRMZM2G324083 or GRMZM2G112956

2632. NADH acceptor oxidoreductase (rev) (R00281[m]_REV)
   NAD + Donor-H2 -> H+ + NADH + Acceptor  (mitochondrion)
   Genes: (GRMZM2G051613 and GRMZM2G006085 and GRMZM2G008464 and GRMZM2G097040 and GRMZM2G145854 and GRMZM2G014382 and GRMZM2G115621 and GRMZM2G396397) or GRMZM2G018941 or GRMZM2G030510 or GRMZM2G126038 or GRMZM2G041028 or GRMZM2G080044 or GRMZM2G172997 or GRMZM2G322328 or GRMZM2G145972 or GRMZM2G040209 or GRMZM2G059556 or GRMZM2G143651 or (GRMZM2G110277 and ndhF and ndhF and nad4L and nad9 and nad7 and nad3 and GRMZM5G889138 and GRMZM2G475482 and GRMZM2G137312) or nad4 or GRMZM5G887911 or nad6 or GRMZM2G442129 or GRMZM2G324083 or GRMZM2G112956

2633. donor hydrogen-peroxide oxidoreductase (rev) (R03532[m]_REV)
   2 H2O + Acceptor -> Hydrogen Peroxide + Donor-H2  (mitochondrion)
   Genes: GRMZM2G085967

2634. donor hydrogen-peroxide oxidoreductase (fwd) (R03532[m]_FWD)
   Hydrogen Peroxide + Donor-H2 -> 2 H2O + Acceptor  (mitochondrion)
   Genes: GRMZM2G085967

2635. MR00581[n]
   Donor-H2 + Hexadecanoyl-[Acp] -> Acceptor + 2-Hexadecenoyl-Acps  (nucleus)

2636. donor hydrogen-peroxide oxidoreductase (R03532[n])
   2 H2O + Acceptor -> Hydrogen Peroxide + Donor-H2  (nucleus)
   Genes: GRMZM2G085967

2637. (rev) (MR00718[n]_REV)
   Ribonucleoside Diphosphate + Donor-H2 -> 2'-Deoxyribonucleoside Diphosphate + H2O + Acceptor  (nucleus)
   Genes: GRMZM2G060163

2638. (fwd) (MR00718[n]_FWD)
   2'-Deoxyribonucleoside Diphosphate + H2O + Acceptor -> Ribonucleoside Diphosphate + Donor-H2  (nucleus)
   Genes: GRMZM2G060163

2639. NADH acceptor oxidoreductase (rev) (R00281[n]_REV)
   NAD + Donor-H2 -> H+ + NADH + Acceptor  (nucleus)
   Genes: (GRMZM2G051613 and GRMZM2G006085 and GRMZM2G008464 and GRMZM2G097040 and GRMZM2G145854 and GRMZM2G014382 and GRMZM2G115621 and GRMZM2G396397) or GRMZM2G018941 or GRMZM2G030510 or GRMZM2G126038 or GRMZM2G041028 or GRMZM2G080044 or GRMZM2G172997 or GRMZM2G322328 or GRMZM2G145972 or GRMZM2G040209 or GRMZM2G059556 or GRMZM2G143651 or (GRMZM2G110277 and ndhF and ndhF and nad4L and nad9 and nad7 and nad3 and GRMZM5G889138 and GRMZM2G475482 and GRMZM2G137312) or nad4 or GRMZM5G887911 or nad6 or GRMZM2G442129 or GRMZM2G324083 or GRMZM2G112956

2640. NADH acceptor oxidoreductase (fwd) (R00281[n]_FWD)
   H+ + NADH + Acceptor -> NAD + Donor-H2  (nucleus)
   Genes: (GRMZM2G051613 and GRMZM2G006085 and GRMZM2G008464 and GRMZM2G097040 and GRMZM2G145854 and GRMZM2G014382 and GRMZM2G115621 and GRMZM2G396397) or GRMZM2G018941 or GRMZM2G030510 or GRMZM2G126038 or GRMZM2G041028 or GRMZM2G080044 or GRMZM2G172997 or GRMZM2G322328 or GRMZM2G145972 or GRMZM2G040209 or GRMZM2G059556 or GRMZM2G143651 or (GRMZM2G110277 and ndhF and ndhF and nad4L and nad9 and nad7 and nad3 and GRMZM5G889138 and GRMZM2G475482 and GRMZM2G137312) or nad4 or GRMZM5G887911 or nad6 or GRMZM2G442129 or GRMZM2G324083 or GRMZM2G112956

2641. 2'-Deoxyribonucleoside diphosphate oxidized-thioredoxin 2'-oxidoreductase (R04294[n])
   Ribonucleoside Diphosphate + Red-Thioredoxin -> H2O + 2'-Deoxyribonucleoside Diphosphate + Ox-Thioredoxin  (nucleus)
   Genes: GRMZM2G336879 or GRMZM2G304362 or GRMZM2G336879 or GRMZM2G060163 or GRMZM2G336879 or GRMZM2G340527 or GRMZM2G336879 or GRMZM2G155546 or GRMZM2G336879 or GRMZM2G323679 or GRMZM2G304362 or GRMZM2G060163 or GRMZM2G304362 or GRMZM2G340527 or GRMZM2G304362 or GRMZM2G155546 or GRMZM2G304362 or GRMZM2G323679 or GRMZM2G060163 or GRMZM2G340527 or GRMZM2G060163 or GRMZM2G155546 or GRMZM2G060163 or GRMZM2G323679 or GRMZM2G340527 or GRMZM2G155546 or GRMZM2G340527 or GRMZM2G323679 or GRMZM2G155546 or GRMZM2G323679

2642. MR01035[n]
   Ox-Thioredoxin + e- -> Red-Thioredoxin  (nucleus)

2643. acetyl-phosphate ammonia thioredoxin disulfide oxidoreductase(glycine-forming) (rev) (R07226[n]_REV)
   Orthophosphate + Red-Thioredoxin + Gly -> H2O + Ox-Thioredoxin + Acetyl Phosphate + Ammonia  (nucleus)

2644. acetyl-phosphate ammonia thioredoxin disulfide oxidoreductase(glycine-forming) (fwd) (R07226[n]_FWD)
   H2O + Ox-Thioredoxin + Acetyl Phosphate + Ammonia -> Orthophosphate + Red-Thioredoxin + Gly  (nucleus)

2645. MR00582[n]
   Malonyl-[Acyl-Carrier Protein] + 2-Hexadecenoyl-Acps -> Acp + 3-Oxo-Petroselinoyl-Acps + CO2  (nucleus)

2646. MR00667[n]
   NADP + 3-Oxo-Petroselinoyl-Acps -> R-3-Hydroxypetroselinoyl-Acps + H+ + NADPH  (nucleus)
   Genes: GRMZM2G099696 or GRMZM5G853065 or GRMZM2G099696 or GRMZM2G141256 or GRMZM2G099696 or GRMZM2G043602 or GRMZM2G099696 or GRMZM2G351023 or GRMZM5G853065 or GRMZM2G141256 or GRMZM5G853065 or GRMZM2G043602 or GRMZM5G853065 or GRMZM2G351023 or GRMZM2G141256 or GRMZM2G043602 or GRMZM2G141256 or GRMZM2G351023 or GRMZM2G043602 or GRMZM2G351023

2647. MR00668[n]
   R-3-Hydroxypetroselinoyl-Acps -> Petrosel-2-Enoyl-Acps + H2O  (nucleus)

2648. MR00669[n]
   NADPH + Petrosel-2-Enoyl-Acps -> NADP + Petroselinoyl-Acps  (nucleus)

2649. MR00666[n]
   Petroselinoyl-Acps + H2O -> (6Z)-Octadecenoic Acid + Acp  (nucleus)

2650. MR00696[n]
   H+ + NADH + 2-Hexadecenoyl-Acps -> NAD + Hexadecanoyl-[Acp]  (nucleus)
   Genes: GRMZM2G079256 or GRMZM2G070422 or GRMZM2G079256 or GRMZM2G125052 or GRMZM2G070422 or GRMZM2G125052

2651. MR00663[n]
   NADP + Hexadecanoyl-[Acp] -> H+ + NADPH + 2-Hexadecenoyl-Acps  (nucleus)

2652. MR00591[d]
   Farnesyl-Pp -> Beta-Elemene + Diphosphate  (d)
   Genes: GRMZM2G179092 or umc2217 or GRMZM2G179092 or AC217050.4_FGP007 or GRMZM2G179092 or GRMZM2G127087 or GRMZM2G179092 or GRMZM2G465812 or GRMZM2G179092 or GRMZM2G117319 or GRMZM2G179092 or GRMZM2G074309 or umc2217 or AC217050.4_FGP007 or umc2217 or GRMZM2G127087 or umc2217 or GRMZM2G465812 or umc2217 or GRMZM2G117319 or umc2217 or GRMZM2G074309 or AC217050.4_FGP007 or GRMZM2G127087 or AC217050.4_FGP007 or GRMZM2G465812 or AC217050.4_FGP007 or GRMZM2G117319 or AC217050.4_FGP007 or GRMZM2G074309 or GRMZM2G127087 or GRMZM2G465812 or GRMZM2G127087 or GRMZM2G117319 or GRMZM2G127087 or GRMZM2G074309 or GRMZM2G465812 or GRMZM2G117319 or GRMZM2G465812 or GRMZM2G074309 or GRMZM2G117319 or GRMZM2G074309

2653. MR00616[d]
   All-Trans-Decaprenyl Diphosphate + 4-Hydroxybenzoate -> 3-Decaprenyl-4-Hydroxybenzoate + Diphosphate  (d)
   Genes: GRMZM2G080497

2654. MR00629[d]
   Oxygen + H+ + NADPH + 3-Decaprenyl-4-Hydroxybenzoate -> 3,4-Dihydroxy-5-All-Trans-Decaprenylbenzoate + H2O + NADP  (d)

2655. MR00637[d]
   1-Dodecanol + arachidoyl-CoA -> Medium-Chain-Esters + CoA  (d)

2656. MR00639[d]
   1-4-Beta-D-Glucan + 3 UDP-D-Xylose -> Xyloglucans-Xylose + 3 UDP  (d)

2657. MR00640[d]
   UDP-Alpha-D-Galactose + Xyloglucans-Xylose -> Xyloglucans-Galactose + UDP  (d)
   Genes: GRMZM2G332548 or GRMZM2G464680 or GRMZM2G332548 or GRMZM2G430995 or GRMZM2G464680 or GRMZM2G430995

2658. MR00641[d]
   GDP-L-Galactose + GDP-L-Fucose + Xyloglucans-Galactose -> Xyloglucans + 2 GDP  (d)